One subsystem of Lactobacillus equigenerosi DSM 18793 = JCM 14505 (Tjmoutinho/Lactobacillus), a genome-scale metabolic model of Limosilactobacillus equigenerosi DSM 18793 = JCM 14505: 3 reactions and 7 genes.
The model file names no subsystems; reactions are grouped by the subsystem or pathway that their identifiers have in BiGG, VMH, KEGG or MetaCyc, so a group may be only a fragment of its pathway.

- NAD + (S)-3-Hydroxybutyryl-CoA <-> NADH + H+ + Acetoacetyl-CoA in the cytosol. (S)-3-Hydroxybutanoyl-CoA:NAD+ oxidoreductase (EC 1.1.1.211, 1.1.1.35), encoded by 1423742_._3_._peg_._996 or 1423742_._3_._peg_._996.
- 2 Acetyl-CoA <-> CoA + Acetoacetyl-CoA in the cytosol. Acetyl-CoA:acetyl-CoA C-acetyltransferase (EC 2.3.1.9), encoded by 1423742_._3_._peg_._1488 or 1423742_._3_._peg_._1488.
- NAD + 1-Alcohol <-> NADH + H+ + RCHO in the cytosol. primary_alcohol:NAD+ oxidoreductase (EC 1.1.1.1, 1.1.1.71), encoded by 1423742_._3_._peg_._1283 or 1423742_._3_._peg_._1284 or 1423742_._3_._peg_._223 or 1423742_._3_._peg_._507 or 1423742_._3_._peg_._508.

Subsystem: Fatty Acid Degradation